A KEGG organism pathway
Organism: Ciona intestinalis (yellow sea squirt) (Eukaryotes > Animals > other Chordates > Tunicates)
Genes are placed on KEGG's reference pathway by orthology. The organism may not use every step.

Reaction sequence 1 (genes listed for only part of it):
Step 1: 4-Hydroxybenzoate + all-trans-Polyprenyl diphosphate => 4-Hydroxy-3-polyprenylbenzoate. all-trans-Polyprenyl diphosphate + 4-Hydroxybenzoate <=> 4-Hydroxy-3-polyprenylbenzoate + Diphosphate (R05000, EC 2.5.1.39). Catalysed by 4-hydroxybenzoate polyprenyltransferase: 100178794.
Step 2: 4-Hydroxy-3-polyprenylbenzoate => 3,4-Dihydroxy-5-polyprenylbenzoate. 4-Hydroxy-3-polyprenylbenzoate + 2 Reduced [2Fe-2S] ferredoxin + Oxygen + 2 H+ <=> 3,4-Dihydroxy-5-polyprenylbenzoate + 2 Oxidized [2Fe-2S] ferredoxin + H2O (R08770, EC 1.14.15.45). Catalysed by 4-hydroxy-3-polyprenylbenzoate 5-hydroxylase / 2-methoxy-6-polyprenylphenol 4-hydroxylase: 100175080.
Step 3: 3,4-Dihydroxy-5-polyprenylbenzoate => 3-Methoxy-4-hydroxy-5-polyprenylbenzoate. 3,4-Dihydroxy-5-polyprenylbenzoate + S-Adenosyl-L-methionine <=> 3-Methoxy-4-hydroxy-5-polyprenylbenzoate + S-Adenosyl-L-homocysteine (R08771, EC 2.1.1.114). Catalysed by polyprenyldihydroxybenzoate methyltransferase / 3-demethylubiquinol 3-O-methyltransferase: 113475354.
Step 4: 3-Methoxy-4-hydroxy-5-polyprenylbenzoate => 2-Polyprenyl-6-methoxyphenol. 3-Methoxy-4-hydroxy-5-polyprenylbenzoate <=> 2-Polyprenyl-6-methoxyphenol + CO2 (R08772, EC 4.1.1.130). Catalysed by 4-hydroxy-3-methoxy-5-polyprenylbenzoate decarboxylase: 100184934.
Step 5: 2-Polyprenyl-6-methoxyphenol => 2-Methoxy-6-all-trans-polyprenyl-1,4-benzoquinol. 2-Polyprenyl-6-methoxyphenol + 2 Reduced [2Fe-2S] ferredoxin + Oxygen + 2 H+ <=> 2-Methoxy-6-all-trans-polyprenyl-1,4-benzoquinol + 2 Oxidized [2Fe-2S] ferredoxin + H2O (R13426, EC 1.14.15.46). Catalysed by 4-hydroxy-3-polyprenylbenzoate 5-hydroxylase / 2-methoxy-6-polyprenylphenol 4-hydroxylase: 100175080.
Step 6: 2-Methoxy-6-all-trans-polyprenyl-1,4-benzoquinol => 5-Methoxy-2-methyl-3-(all-trans-polyprenyl)benzene-1,4-diol. S-Adenosyl-L-methionine + 2-Methoxy-6-all-trans-polyprenyl-1,4-benzoquinol <=> S-Adenosyl-L-homocysteine + 5-Methoxy-2-methyl-3-(all-trans-polyprenyl)benzene-1,4-diol (R09737, EC 2.1.1.201). Catalysed by 2-methoxy-6-polyprenyl-1,4-benzoquinol methylase: 100179275.
Step 7: 5-Methoxy-2-methyl-3-(all-trans-polyprenyl)benzene-1,4-diol => 2-Polyprenyl-3-methyl-6-methoxy-1,4-benzoquinone. Reaction R13456. No gene is listed for this step.
Step 8: 2-Polyprenyl-3-methyl-6-methoxy-1,4-benzoquinone => 2-Polyprenyl-3-methyl-5-hydroxy-6-methoxy-1,4-benzoquinone. 2-Polyprenyl-3-methyl-6-methoxy-1,4-benzoquinone + NADH + Oxygen <=> 2-Polyprenyl-3-methyl-5-hydroxy-6-methoxy-1,4-benzoquinone + NAD+ + H2O (R13408, EC 1.14.13.253). Catalysed by 3-demethoxyubiquinone 3-hydroxylase (NADH): 100177404.
Step 9: 2-Polyprenyl-3-methyl-5-hydroxy-6-methoxy-1,4-benzoquinone => Ubiquinone. 2-Polyprenyl-3-methyl-5-hydroxy-6-methoxy-1,4-benzoquinone + S-Adenosyl-L-methionine <=> Ubiquinone + S-Adenosyl-L-homocysteine (R08781, EC 2.1.1.64). Catalysed by polyprenyldihydroxybenzoate methyltransferase / 3-demethylubiquinol 3-O-methyltransferase: 113475354.

Reaction sequence 2:
Step 1: IMP => N6-(1,2-Dicarboxyethyl)-AMP. GTP + IMP + L-Aspartate <=> GDP + Orthophosphate + N6-(1,2-Dicarboxyethyl)-AMP (R01135, EC 6.3.4.4). Catalysed by adenylosuccinate synthase: 100177939.
Step 2: N6-(1,2-Dicarboxyethyl)-AMP => AMP. N6-(1,2-Dicarboxyethyl)-AMP <=> Fumarate + AMP (R01083, EC 4.3.2.2). Catalysed by adenylosuccinate lyase: 100185075.
Step 3: AMP => ADP. ATP + AMP <=> 2 ADP (R00127, EC 2.7.4.3). Catalysed by adenylate kinase: ci-ak58 (100177298), 100181027, 100182227, 100183643; adenylate kinase: 100177393; adenylate/nucleoside-diphosphate kinase: 100175806. Alternatively: Nucleoside triphosphate + AMP <=> NDP + ADP (R00333, EC 2.7.4.10). Catalysed by nucleoside-triphosphate--adenylate kinase: 100182043.
Step 4: ADP => ATP. ATP + NDP <=> ADP + Nucleoside triphosphate (R00331, EC 2.7.4.6). Catalysed by nucleoside-diphosphate kinase: ci-ndk/dm44 (100176380), 100181679; adenylate/nucleoside-diphosphate kinase: 100175806.

Reaction sequence 3:
Step 1: UMP <=> UDP. ATP + UMP <=> ADP + UDP (R00158, EC 2.7.4.14). Catalysed by UMP-CMP kinase: 100186749; UMP-CMP kinase 2, mitochondrial: 100186893.
Step 2: UDP <=> UTP. ATP + UDP <=> ADP + UTP (R00156, EC 2.7.4.6). Catalysed by nucleoside-diphosphate kinase: ci-ndk/dm44, 100181679; adenylate/nucleoside-diphosphate kinase: 100175806.
Step 3: UTP => CTP. ATP + UTP + Ammonia <=> ADP + Orthophosphate + CTP (R00571, EC 6.3.4.2). Catalysed by CTP synthase: 100176660. Alternatively: ATP + UTP + L-Glutamine + H2O <=> ADP + Orthophosphate + CTP + L-Glutamate (R00573, EC 6.3.4.2). Catalysed by CTP synthase: 100176660.
Step 4: CTP <=> CDP. ATP + CDP <=> ADP + CTP (R00570, EC 2.7.4.6). Catalysed by nucleoside-diphosphate kinase: ci-ndk/dm44, 100181679; adenylate/nucleoside-diphosphate kinase: 100175806.

Reaction sequence 4:
Step 1: Tetrahydrofolate => 5,10-Methylenetetrahydrofolate. 5,10-Methylenetetrahydrofolate + Glycine + H2O <=> Tetrahydrofolate + L-Serine (R00945, EC 2.1.2.1). Catalysed by glycine hydroxymethyltransferase: 100176513, 100187164.
Step 2: 5,10-Methylenetetrahydrofolate <=> 5,10-Methenyltetrahydrofolate. 5,10-Methylenetetrahydrofolate + NADP+ <=> 5,10-Methenyltetrahydrofolate + NADPH (R01220, EC 1.5.1.5). Catalysed by methylenetetrahydrofolate dehydrogenase (NADP+) / methenyltetrahydrofolate cyclohydrolase / formyltetrahydrofolate synthetase: 100185664. Alternatively: 5,10-Methylenetetrahydrofolate + NAD+ <=> 5,10-Methenyltetrahydrofolate + NADH (R01218, EC 1.5.1.15). Catalysed by methylenetetrahydrofolate dehydrogenase(NAD+) / 5,10-methenyltetrahydrofolate cyclohydrolase: 100186867.
Step 3: 5,10-Methenyltetrahydrofolate <=> 10-Formyltetrahydrofolate. 5,10-Methenyltetrahydrofolate + H2O <=> 10-Formyltetrahydrofolate + H+ (R01655, EC 3.5.4.9). Catalysed by methylenetetrahydrofolate dehydrogenase (NADP+) / methenyltetrahydrofolate cyclohydrolase / formyltetrahydrofolate synthetase: 100185664; methylenetetrahydrofolate dehydrogenase(NAD+) / 5,10-methenyltetrahydrofolate cyclohydrolase: 100186867.
Step 4: 10-Formyltetrahydrofolate => Tetrahydrofolate. Tetrahydrofolate + Formate + ATP <=> ADP + Orthophosphate + 10-Formyltetrahydrofolate (R00943, EC 6.3.4.3). Catalysed by methylenetetrahydrofolate dehydrogenase (NADP+) / methenyltetrahydrofolate cyclohydrolase / formyltetrahydrofolate synthetase: 100185664.

Reaction sequence 5:
Step 1: Pantothenate => D-4'-Phosphopantothenate. ATP + Pantothenate <=> ADP + D-4'-Phosphopantothenate (R03018, EC 2.7.1.33). Catalysed by type II pantothenate kinase: 100183199.
Step 2: D-4'-Phosphopantothenate => (R)-4'-Phosphopantothenoyl-L-cysteine. ATP + D-4'-Phosphopantothenate + L-Cysteine <=> AMP + Diphosphate + (R)-4'-Phosphopantothenoyl-L-cysteine (R04230, EC 6.3.2.51). Catalysed by phosphopantothenate---cysteine ligase (ATP): 100187386.
Step 3: (R)-4'-Phosphopantothenoyl-L-cysteine => Pantetheine 4'-phosphate. (R)-4'-Phosphopantothenoyl-L-cysteine <=> Pantetheine 4'-phosphate + CO2 (R03269, EC 4.1.1.36). Catalysed by phosphopantothenoylcysteine decarboxylase: 100185392.
Step 4: Pantetheine 4'-phosphate => Dephospho-CoA. ATP + Pantetheine 4'-phosphate <=> Diphosphate + Dephospho-CoA (R03035, EC 2.7.7.3). Catalysed by phosphopantetheine adenylyltransferase / dephospho-CoA kinase: 100184845.
Step 5: Dephospho-CoA => CoA. ATP + Dephospho-CoA <=> ADP + CoA (R00130, EC 2.7.1.24). Catalysed by phosphopantetheine adenylyltransferase / dephospho-CoA kinase: 100184845.

Reaction sequence 6:
Step 1: GTP => (8S)-3',8-Cyclo-7,8-dihydroguanosine 5'-triphosphate. GTP + S-Adenosyl-L-methionine + Reduced acceptor <=> (8S)-3',8-Cyclo-7,8-dihydroguanosine 5'-triphosphate + 5'-Deoxyadenosine + L-Methionine + Acceptor (R09394, EC 4.1.99.22). Catalysed by GTP 3',8-cyclase / cyclic pyranopterin monophosphate synthase: 100183279.
Step 2: (8S)-3',8-Cyclo-7,8-dihydroguanosine 5'-triphosphate => Precursor Z. (8S)-3',8-Cyclo-7,8-dihydroguanosine 5'-triphosphate + H2O <=> Precursor Z + Diphosphate (R11372, EC 4.6.1.17). Catalysed by GTP 3',8-cyclase / cyclic pyranopterin monophosphate synthase: 100183279.
Step 3: Precursor Z => Molybdopterin. Precursor Z + 2 Thiocarboxy-[sulfur-carrier protein] <=> Molybdopterin + 2 Sulfur-carrier protein (R09395, EC 2.8.1.12). Catalysed by molybdopterin synthase catalytic subunit: 100183606.
Step 4: Molybdopterin => Adenylated molybdopterin. ATP + Molybdopterin <=> Diphosphate + Adenylated molybdopterin (R09726, EC 2.7.7.75). Catalysed by gephyrin: 100175734, 100176639, 100180861.
Step 5: Adenylated molybdopterin => Molybdoenzyme molybdenum cofactor. Adenylated molybdopterin + Molybdate <=> Molybdoenzyme molybdenum cofactor + AMP + H2O (R09735, EC 2.10.1.1). Catalysed by gephyrin: 100175734, 100176639, 100180861.

Reaction sequence 7:
Step 1: Octanoyl-[acp] => [Glycine cleavage system H]-N6-octanoyl-L-lysine. Octanoyl-[acp] + Glycine cleavage system H <=> [Glycine cleavage system H]-N6-octanoyl-L-lysine + Acyl-carrier protein (R12428, EC 2.3.1.181). Catalysed by lipoyl(octanoyl) transferase 2: 100177717.
Step 2: [Glycine cleavage system H]-N6-octanoyl-L-lysine => Dihydrolipoylprotein. [Glycine cleavage system H]-N6-octanoyl-L-lysine + [Fe-S] cluster scaffold protein carrying a [4Fe-4S]2+ cluster + 2 S-Adenosyl-L-methionine + 2 Reduced [2Fe-2S] ferredoxin + 8 H+ <=> Dihydrolipoylprotein + [Fe-S] cluster scaffold protein + 2 Hydrogen sulfide + 4 Fe2+ + 2 L-Methionine + 2 5'-Deoxyadenosine + 2 Oxidized [2Fe-2S] ferredoxin (R12424, EC 2.8.1.8). Catalysed by lipoyl synthase: 100183489.
Step 3: Dihydrolipoylprotein => Enzyme N6-(dihydrolipoyl)lysine. Dihydrolipoylprotein + Lipoyl-carrier protein E2 <=> Glycine cleavage system H + Enzyme N6-(dihydrolipoyl)lysine (R12432, EC 2.3.1.204). Catalysed by lipoyltransferase 1: 100184117.

Reaction sequence 8:
Step 1: L-Glutamate => gamma-L-Glutamyl-L-cysteine. ATP + L-Glutamate + L-Cysteine <=> ADP + Orthophosphate + gamma-L-Glutamyl-L-cysteine (R00894, EC 6.3.2.2). Catalysed by glutamate---cysteine ligase catalytic subunit: 100176979, 100183522, 100184427; glutamate---cysteine ligase regulatory subunit: 100185904.
Step 2: gamma-L-Glutamyl-L-cysteine => Glutathione. ATP + gamma-L-Glutamyl-L-cysteine + Glycine <=> ADP + Orthophosphate + Glutathione (R00497, EC 6.3.2.3). Catalysed by glutathione synthase: 100175869, 100180646, 113474093.

Reaction sequence 9 (genes listed for only part of it):
Step 1: L-Glutamate => L-Glutamyl-tRNA(Glu). tRNA(Glu) + L-Glutamate + ATP <=> L-Glutamyl-tRNA(Glu) + Diphosphate + AMP (R05578, EC 6.1.1.17). Catalysed by glutamyl-tRNA synthetase: 100175226; bifunctional glutamyl/prolyl-tRNA synthetase: 100175114.
Step 2: L-Glutamyl-tRNA(Glu) => (S)-4-Amino-5-oxopentanoate. Reaction R04109. No gene is listed for this step.
Step 3: (S)-4-Amino-5-oxopentanoate => 5-Aminolevulinate. Reaction R02272. No gene is listed for this step.
Step 4: 5-Aminolevulinate => Porphobilinogen. 2 5-Aminolevulinate <=> Porphobilinogen + 2 H2O (R00036, EC 4.2.1.24). Catalysed by porphobilinogen synthase: 100177890.
Step 5: Porphobilinogen => Hydroxymethylbilane. 4 Porphobilinogen + H2O <=> Hydroxymethylbilane + 4 Ammonia (R00084, EC 2.5.1.61). Catalysed by hydroxymethylbilane synthase: 100175647.
Step 6: Hydroxymethylbilane => Uroporphyrinogen III. Hydroxymethylbilane <=> Uroporphyrinogen III + H2O (R03165, EC 4.2.1.75). Catalysed by uroporphyrinogen-III synthase: 100179207.
Step 7: Uroporphyrinogen III => Coproporphyrinogen III. Uroporphyrinogen III <=> Coproporphyrinogen III + 4 CO2 (R03197, EC 4.1.1.37). Catalysed by uroporphyrinogen decarboxylase: 100182622.
Step 8: Coproporphyrinogen III => Protoporphyrinogen IX. Reaction R03220 or R06895. No gene is listed for this step.
Step 9: Protoporphyrinogen IX => Protoporphyrin. Protoporphyrinogen IX + 3 Oxygen <=> Protoporphyrin + 3 Hydrogen peroxide (R03222, EC 1.3.3.4). Catalysed by protoporphyrinogen/coproporphyrinogen III oxidase: 100177594.
Step 10: Protoporphyrin => Heme. Protoporphyrin + Fe2+ <=> Heme + 2 H+ (R00310, EC 4.98.1.1). Catalysed by protoporphyrin/coproporphyrin ferrochelatase: 100181547.

Reaction sequence 10 (genes listed for only part of it):
Step 1: L-Tryptophan => L-Formylkynurenine. L-Tryptophan + Oxygen <=> L-Formylkynurenine (R00678, EC 1.13.11.11). Catalysed by tryptophan 2,3-dioxygenase: 100175805, 100181631.
Step 2: L-Formylkynurenine => L-Kynurenine. Reaction R01959. No gene is listed for this step.
Step 3: L-Kynurenine => 3-Hydroxy-L-kynurenine. L-Kynurenine + Oxygen + NADPH + H+ <=> 3-Hydroxy-L-kynurenine + NADP+ + H2O (R01960, EC 1.14.13.9). Catalysed by kynurenine 3-monooxygenase: 100186825.
Step 4: 3-Hydroxy-L-kynurenine => 3-Hydroxyanthranilate. 3-Hydroxy-L-kynurenine + H2O <=> 3-Hydroxyanthranilate + L-Alanine (R02668, EC 3.7.1.3). Catalysed by kynureninase: 100176031, 100176511, 100183020, 100183055, 100186313, 100186525.
Step 5: 3-Hydroxyanthranilate => 2-Amino-3-carboxymuconate semialdehyde. 3-Hydroxyanthranilate + Oxygen <=> 2-Amino-3-carboxymuconate semialdehyde (R02665, EC 1.13.11.6). Catalysed by 3-hydroxyanthranilate 3,4-dioxygenase: 100175986.
Step 6: 2-Amino-3-carboxymuconate semialdehyde => Quinolinate. Quinolinate + H2O <=> 2-Amino-3-carboxymuconate semialdehyde (R04293). Non-enzymatic.
Step 7: Quinolinate => Nicotinate D-ribonucleotide. Nicotinate D-ribonucleotide + Diphosphate + CO2 <=> Quinolinate + 5-Phospho-alpha-D-ribose 1-diphosphate (R03348, EC 2.4.2.19). Catalysed by nicotinate-nucleotide pyrophosphorylase (carboxylating): 100179478.
Step 8: Nicotinate D-ribonucleotide => Deamino-NAD+. ATP + Nicotinate D-ribonucleotide <=> Diphosphate + Deamino-NAD+ (R03005, EC 2.7.7.1, 2.7.7.18). Catalysed by nicotinamide mononucleotide adenylyltransferase: 100178979, 100181507.
Step 9: Deamino-NAD+ => NAD+. ATP + Deamino-NAD+ + L-Glutamine + H2O <=> AMP + Diphosphate + NAD+ + L-Glutamate (R00257, EC 6.3.5.1). Catalysed by NAD+ synthase (glutamine-hydrolysing): 100181628.

Reaction sequence 11:
Step 1: L-Glutamine => Carbamoyl phosphate. 2 ATP + L-Glutamine + HCO3- + H2O <=> 2 ADP + Orthophosphate + L-Glutamate + Carbamoyl phosphate (R00575, EC 6.3.5.5). Catalysed by carbamoyl-phosphate synthase / aspartate carbamoyltransferase / dihydroorotase: 108949273.
Step 2: Carbamoyl phosphate => N-Carbamoyl-L-aspartate. Carbamoyl phosphate + L-Aspartate <=> Orthophosphate + N-Carbamoyl-L-aspartate (R01397, EC 2.1.3.2). Catalysed by carbamoyl-phosphate synthase / aspartate carbamoyltransferase / dihydroorotase: 108949273.
Step 3: N-Carbamoyl-L-aspartate => (S)-Dihydroorotate. (S)-Dihydroorotate + H2O <=> N-Carbamoyl-L-aspartate (R01993, EC 3.5.2.3). Catalysed by carbamoyl-phosphate synthase / aspartate carbamoyltransferase / dihydroorotase: 108949273.
Step 4: (S)-Dihydroorotate => Orotate. (S)-Dihydroorotate + Quinone <=> Orotate + Hydroquinone (R01868, EC 1.3.5.2). Catalysed by dihydroorotate dehydrogenase: 100175871.
Step 5: Orotate + 5-Phospho-alpha-D-ribose 1-diphosphate => Orotidine 5'-phosphate. Orotidine 5'-phosphate + Diphosphate <=> Orotate + 5-Phospho-alpha-D-ribose 1-diphosphate (R01870, EC 2.4.2.10). Catalysed by uridine monophosphate synthetase: 100180443.
Step 6: Orotidine 5'-phosphate => UMP. Orotidine 5'-phosphate <=> UMP + CO2 (R00965, EC 4.1.1.23). Catalysed by uridine monophosphate synthetase: 100180443.

Reaction sequence 12 (genes listed for only part of it):
Step 1: L-Glutamyl-tRNA(Glu) => (S)-4-Amino-5-oxopentanoate. Reaction R04109. No gene is listed for this step.
Step 2: (S)-4-Amino-5-oxopentanoate => 5-Aminolevulinate. Reaction R02272. No gene is listed for this step.
Step 3: 5-Aminolevulinate => Porphobilinogen. Reaction R00036 (100177890), as in step 4 of reaction sequence 9.
Step 4: Porphobilinogen => Hydroxymethylbilane. Reaction R00084 (100175647), as in step 5 of reaction sequence 9.
Step 5: Hydroxymethylbilane => Uroporphyrinogen III. Reaction R03165 (100179207), as in step 6 of reaction sequence 9.
Step 6: Uroporphyrinogen III => Coproporphyrinogen III. Reaction R03197 (100182622), as in step 7 of reaction sequence 9.
Step 7: Coproporphyrinogen III => Coproporphyrin III. Coproporphyrinogen III + 3 Oxygen <=> Coproporphyrin III + 3 Hydrogen peroxide (R04178, EC 1.3.3.15). Catalysed by protoporphyrinogen/coproporphyrinogen III oxidase: 100177594.
Step 8: Coproporphyrin III => Fe-coproporphyrin III. Fe-coproporphyrin III + 2 H+ <=> Coproporphyrin III + Fe2+ (R11329, EC 4.99.1.9). Catalysed by protoporphyrin/coproporphyrin ferrochelatase: 100181547.
Step 9: Fe-coproporphyrin III => Heme. Reaction R11522. No gene is listed for this step.

Reaction sequence 13 (genes listed for only part of it):
Step 1: D-Glucose 1-phosphate => UDP-glucose. UTP + D-Glucose 1-phosphate <=> Diphosphate + UDP-glucose (R00289, EC 2.7.7.9). Catalysed by UTP--glucose-1-phosphate uridylyltransferase: 100184955.
Step 2: UDP-glucose => UDP-glucuronate. UDP-glucose + H2O + 2 NAD+ <=> UDP-glucuronate + 2 NADH + 2 H+ (R00286, EC 1.1.1.22). Catalysed by UDPglucose 6-dehydrogenase: 100178373.
Step 3: UDP-glucuronate => beta-D-Glucuronoside. Reaction R01383. No gene is listed for this step.
Step 4: beta-D-Glucuronoside => D-Glucuronate. H2O + beta-D-Glucuronoside <=> D-Glucuronate + Alcohol (R01478, EC 3.2.1.31). Catalysed by beta-glucuronidase: 104265414.
Step 5: D-Glucuronate => L-Gulonate. Reaction R01481. No gene is listed for this step.
Step 6: L-Gulonate => L-Gulono-1,4-lactone. L-Gulono-1,4-lactone + H2O <=> L-Gulonate (R02933, EC 3.1.1.17). Catalysed by gluconolactonase: 100184729.
Step 7: L-Gulono-1,4-lactone => Ascorbate. L-Gulono-1,4-lactone + Oxygen <=> L-xylo-Hexulonolactone + Hydrogen peroxide (R03184, EC 1.1.3.8). Catalysed by L-gulonolactone oxidase: 100180753. Then: Ascorbate <=> L-xylo-Hexulonolactone (R00647). Non-enzymatic. Alternatively: L-Gulono-1,4-lactone + Oxygen <=> Ascorbate + Hydrogen peroxide (R10053, EC 1.1.3.8). Catalysed by L-gulonolactone oxidase: 100180753.

Reaction sequence 14 (genes listed for only part of it):
Step 1: L-Aspartate => Iminoaspartate. L-Aspartate + NAD+ <=> Iminoaspartate + NADH + H+ (R07410, EC 1.4.1.21). Catalysed by aspartate dehydrogenase: 100184692. Alternatively: L-Aspartate + NADP+ <=> Iminoaspartate + NADPH + H+ (R07407, EC 1.4.1.21). Catalysed by aspartate dehydrogenase: 100184692.
Step 2: Iminoaspartate => Quinolinate. Reaction R04292. No gene is listed for this step.
Step 3: Quinolinate => Nicotinate D-ribonucleotide. Reaction R03348 (100179478), as in step 7 of reaction sequence 10.
Step 4: Nicotinate D-ribonucleotide => Deamino-NAD+. Reaction R03005 (100178979, 100181507), as in step 8 of reaction sequence 10.
Step 5: Deamino-NAD+ => NAD+. Reaction R00257 (100181628), as in step 9 of reaction sequence 10.

Reaction sequence 15:
Step 1: Octanoyl-[acp] => [Lipoyl-carrier protein E2]-N6-octanoyl-L-lysine. Octanoyl-[acp] + Lipoyl-carrier protein E2 <=> [Lipoyl-carrier protein E2]-N6-octanoyl-L-lysine + Acyl-carrier protein (R12427, EC 2.3.1.181). Catalysed by lipoyltransferase 1: 100184117.
Step 2: [Lipoyl-carrier protein E2]-N6-octanoyl-L-lysine => Enzyme N6-(dihydrolipoyl)lysine. [Lipoyl-carrier protein E2]-N6-octanoyl-L-lysine + [Fe-S] cluster scaffold protein carrying a [4Fe-4S]2+ cluster + 2 S-Adenosyl-L-methionine + 2 Reduced [2Fe-2S] ferredoxin + 8 H+ <=> Enzyme N6-(dihydrolipoyl)lysine + [Fe-S] cluster scaffold protein + 2 Hydrogen sulfide + 4 Fe2+ + 2 L-Methionine + 2 5'-Deoxyadenosine + 2 Oxidized [2Fe-2S] ferredoxin (R12423, EC 2.8.1.8). Catalysed by lipoyl synthase: 100183489.
Step 3: From the substrate of step 1: Octanoyl-[acp] => [Glycine cleavage system H]-N6-octanoyl-L-lysine. Reaction R12428 (100177717), as in step 1 of reaction sequence 7.
Step 4: [Glycine cleavage system H]-N6-octanoyl-L-lysine => Dihydrolipoylprotein. Reaction R12424 (100183489), as in step 2 of reaction sequence 7.

Further reactions:
  Malonyl-[acp] methyl ester => 3-Ketoglutaryl-[acp] methyl ester. Malonyl-[acp] methyl ester + Malonyl-[acyl-carrier protein] <=> 3-Ketoglutaryl-[acp] methyl ester + CO2 + Acyl-carrier protein (R10115, EC 2.3.1.179). Catalysed by 3-oxoacyl-[acyl-carrier-protein] synthase II: 100178841.
  Glutaryl-[acp] methyl ester => 3-Ketopimeloyl-[acp] methyl ester. Glutaryl-[acp] methyl ester + Malonyl-[acyl-carrier protein] <=> 3-Ketopimeloyl-[acp] methyl ester + CO2 + Acyl-carrier protein (R10119, EC 2.3.1.179). Catalysed by 3-oxoacyl-[acyl-carrier-protein] synthase II: 100178841.
  Riboflavin => FMN. ATP + Riboflavin <=> ADP + FMN (R00549, EC 2.7.1.26). Catalysed by riboflavin kinase: 100182317.
  FMN => FAD. ATP + FMN <=> Diphosphate + FAD (R00161, EC 2.7.7.2). Catalysed by FAD synthetase: 100179492.
  5-Methoxy-2-methyl-3-(all-trans-polyprenyl)benzene-1,4-diol => 3-Demethylubiquinol. 5-Methoxy-2-methyl-3-(all-trans-polyprenyl)benzene-1,4-diol + Reduced acceptor + Oxygen <=> 3-Demethylubiquinol + Acceptor + H2O (R12067, EC 1.14.99.60). Catalysed by 3-demethoxyubiquinol 3-hydroxylase: 100177404.
  Cob(II)yrinate a,c diamide => Adenosyl cobyrinate a,c diamide. 2 ATP + 2 Cob(II)yrinate a,c diamide + [Reduced NADPH---hemoprotein reductase] <=> 2 Triphosphate + 2 Adenosyl cobyrinate a,c diamide + [Oxidized NADPH---hemoprotein reductase] (R12184, EC 2.5.1.17). Catalysed by cob(I)alamin adenosyltransferase: 104266852.
  D-Fructose 6-phosphate => D-Mannose 6-phosphate. D-Mannose 6-phosphate <=> D-Fructose 6-phosphate (R00772, EC 5.3.1.8). Catalysed by mannose-6-phosphate isomerase: 100179626.
  D-Mannose 6-phosphate <=> D-Mannose 1-phosphate (R01818, EC 5.4.2.8). Catalysed by phosphomannomutase: 100177626.
  D-Mannose 1-phosphate => GDP-mannose. GTP + D-Mannose 1-phosphate <=> Diphosphate + GDP-mannose (R00885, EC 2.7.7.13). Catalysed by mannose-1-phosphate guanylyltransferase: 100183658, 100187376, 113475773.
  Glycine => 5-Aminolevulinate. Succinyl-CoA + Glycine <=> 5-Aminolevulinate + CoA + CO2 (R00830, EC 2.3.1.37). Catalysed by 5-aminolevulinate synthase: 100179288.
  Dihydropteroate => Dihydrofolate. ATP + Dihydropteroate + L-Glutamate <=> ADP + Orthophosphate + Dihydrofolate (R02237, EC 6.3.2.17). Catalysed by folylpolyglutamate synthase: 100179611, 113474896.
  Dihydrofolate <=> Tetrahydrofolate. Tetrahydrofolate + NAD+ <=> Dihydrofolate + NADH + H+ (R00936, EC 1.5.1.3). Catalysed by dihydrofolate reductase: 100182410, 100187224.
  Dihydrofolate <=> Tetrahydrofolate. Tetrahydrofolate + NADP+ <=> Dihydrofolate + NADPH + H+ (R00939, EC 1.5.1.3). Catalysed by dihydrofolate reductase: 100182410, 100187224.
  2-Oxo-3-hydroxy-4-phosphobutanoate <=> O-Phospho-4-hydroxy-L-threonine. O-Phospho-4-hydroxy-L-threonine + 2-Oxoglutarate <=> 2-Oxo-3-hydroxy-4-phosphobutanoate + L-Glutamate (R05085, EC 2.6.1.52). Catalysed by phosphoserine aminotransferase: 100183539.
  Pyridoxine phosphate => Pyridoxal phosphate. Pyridoxine phosphate + Oxygen <=> Hydrogen peroxide + Pyridoxal phosphate (R00278, EC 1.4.3.5). Catalysed by pyridoxamine 5'-phosphate oxidase: 100180124, 100184029, 100186408.
  Thiamin monophosphate => Thiamine. Thiamin monophosphate + H2O <=> Thiamine + Orthophosphate (R02135, EC 3.1.3.1). Catalysed by alkaline phosphatase: 100176308, 100176917, 100178630, 113474541, ciap (445594).
  Thiamine => Thiamin diphosphate. ATP + Thiamine <=> AMP + Thiamin diphosphate (R00619, EC 2.7.6.2). Catalysed by thiamine pyrophosphokinase: 100176036, 104265772.
  L-Valine <=> 3-Methyl-2-oxobutanoic acid. L-Valine + 2-Oxoglutarate <=> 3-Methyl-2-oxobutanoic acid + L-Glutamate (R01214, EC 2.6.1.42). Catalysed by branched-chain amino acid aminotransferase: 100183647.
  3-Aminopropanal => beta-Alanine. 3-Aminopropanal + NAD+ + H2O <=> beta-Alanine + NADH + H+ (R00904, EC 1.2.1.3). Catalysed by aldehyde dehydrogenase (NAD+): 100175301, 100182755, 100183764, 100185488, 100186147.
  D-Ribose 5-phosphate + D-Glyceraldehyde 3-phosphate + L-Glutamine => Pyridoxal phosphate. D-Ribose 5-phosphate + D-Glyceraldehyde 3-phosphate + L-Glutamine <=> Pyridoxal phosphate + L-Glutamate + 3 H2O + Orthophosphate (R10089, EC 4.3.3.6). Catalysed by pyridoxal 5'-phosphate synthase pdxS subunit: 100179166; pyridoxal 5'-phosphate synthase pdxT subunit: 100176842.
  7,8-Dihydroneopterin 3'-triphosphate => 7,8-Dihydroneopterin. 7,8-Dihydroneopterin 3'-triphosphate + 3 H2O <=> 7,8-Dihydroneopterin + 3 Orthophosphate (R04620, EC 3.1.3.1). Catalysed by alkaline phosphatase: 100176308, 100176917, 100178630, 113474541, ciap.
  Phylloquinol => Vitamin K1 epoxide. Gla protein + Vitamin K1 epoxide + H2O <=> Gla protein precursor + Phylloquinol + CO2 + Oxygen (R05144, EC 4.1.1.90). Catalysed by vitamin K-dependent gamma-carboxylase: ggcx (780874).
  Vitamin K1 epoxide => Phylloquinone. Phylloquinone + Oxidized dithiothreitol + H2O <=> Vitamin K1 epoxide + Dithiothreitol (R03511, EC 1.17.4.4). Catalysed by vitamin-K-epoxide reductase (warfarin-sensitive): 100178185, vkor (780870).
  Heme => Heme O. Heme + H2O + trans,trans-Farnesyl diphosphate <=> Heme O + Diphosphate (R07411, EC 2.5.1.141). Catalysed by heme o synthase: 100180555.
  Heme O => Heme A. Heme O + H2O + 2 Acceptor <=> Heme A + 2 Reduced acceptor (R07412, EC 1.17.99.9). Catalysed by heme a synthase: 100179184.
  GTP => 7,8-Dihydroneopterin 3'-triphosphate. GTP + H2O <=> 7,8-Dihydroneopterin 3'-triphosphate + Formate (R00424, EC 3.5.4.16). Catalysed by GTP cyclohydrolase IA: 100175498.
  7,8-Dihydroneopterin 3'-triphosphate => 6-Pyruvoyltetrahydropterin. 7,8-Dihydroneopterin 3'-triphosphate <=> 6-Pyruvoyltetrahydropterin + Triphosphate (R04286, EC 4.2.3.12). Catalysed by 6-pyruvoyltetrahydropterin/6-carboxytetrahydropterin synthase: 100183853.
  6-Pyruvoyltetrahydropterin => Tetrahydrobiopterin. Tetrahydrobiopterin + 2 NADP+ <=> 6-Pyruvoyltetrahydropterin + 2 NADPH + 2 H+ (R08208, EC 1.1.1.153). Catalysed by sepiapterin reductase: 100180453.
  Menaquinol => 2,3-Epoxymenaquinone. 2,3-Epoxymenaquinone + Gla protein + H2O <=> Menaquinol + Gla protein precursor + CO2 + Oxygen (R09991, EC 4.1.1.90). Catalysed by vitamin K-dependent gamma-carboxylase: ggcx.
  2,3-Epoxymenaquinone => Menaquinone. 2,3-Epoxymenaquinone + Dithiothreitol <=> Menaquinone + Oxidized dithiothreitol + H2O (R09992, EC 1.17.4.4). Catalysed by vitamin-K-epoxide reductase (warfarin-sensitive): 100178185, vkor.
  NAD+ => NADP+. ATP + NAD+ <=> ADP + NADP+ (R00104, EC 2.7.1.23). Catalysed by NAD+ kinase: 100176768, 100181174.
  Dihydrofolate <=> Folate. Dihydrofolate + NAD+ <=> Folate + NADH + H+ (R02235, EC 1.5.1.3). Catalysed by dihydrofolate reductase: 100182410, 100187224.
  Folate => Tetrahydrofolate. Tetrahydrofolate + 2 NAD+ <=> Folate + 2 NADH + 2 H+ (R00937, EC 1.5.1.3). Catalysed by dihydrofolate reductase: 100182410, 100187224.
  Tetrahydrofolate <=> THF-L-glutamate. ATP + Tetrahydrofolate + L-Glutamate <=> ADP + Orthophosphate + THF-L-glutamate (R00942, EC 6.3.2.17). Catalysed by folylpolyglutamate synthase: 100179611, 113474896.
  Folate => Tetrahydrofolate. Tetrahydrofolate + 2 NADP+ <=> Folate + 2 NADPH + 2 H+ (R00940, EC 1.5.1.3). Catalysed by dihydrofolate reductase: 100182410, 100187224.
  Dihydrofolate <=> Folate. Dihydrofolate + NADP+ <=> Folate + NADPH + H+ (R02236, EC 1.5.1.3). Catalysed by dihydrofolate reductase: 100182410, 100187224.
  Enzyme N6-(dihydrolipoyl)lysine <=> Enzyme N6-(lipoyl)lysine. Enzyme N6-(dihydrolipoyl)lysine + NAD+ <=> Enzyme N6-(lipoyl)lysine + NADH + H+ (R07618, EC 1.8.1.4). Catalysed by dihydrolipoyl dehydrogenase: 100180742.
  beta-Carotene => Retinal. beta-Carotene + Oxygen <=> 2 Retinal (R00032, EC 1.13.11.63). Catalysed by beta-carotene 15,15'-dioxygenase: bco (778841).
  Pyridoxal <=> Pyridoxal phosphate. Pyridoxal phosphate + H2O <=> Pyridoxal + Orthophosphate (R00173, EC 3.1.3.74). Catalysed by pyridoxal phosphate phosphatase PHOSPHO2: 113475804.
  Pyridoxal <=> Pyridoxal phosphate. ATP + Pyridoxal <=> ADP + Pyridoxal phosphate (R00174, EC 2.7.1.35). Catalysed by pyridoxine kinase: 100178162.
  L-Methionine => S-Adenosyl-L-methionine. Orthophosphate + Diphosphate + S-Adenosyl-L-methionine <=> ATP + L-Methionine + H2O (R00177, EC 2.5.1.6). Catalysed by S-adenosylmethionine synthetase: 100177357.
  Nicotinate => Nicotinate D-ribonucleotide. Nicotinate D-ribonucleotide + Diphosphate + ADP + Orthophosphate <=> Nicotinate + 5-Phospho-alpha-D-ribose 1-diphosphate + ATP + H2O + H+ (R01724, EC 6.3.4.21). Catalysed by nicotinate phosphoribosyltransferase: 445731.
  Cob(I)alamin => Cobamide coenzyme. ATP + Cob(I)alamin <=> Triphosphate + Cobamide coenzyme (R01492, EC 2.5.1.17). Catalysed by cob(I)alamin adenosyltransferase: 104266852.
  Pyridoxine <=> Pyridoxine phosphate. ATP + Pyridoxine <=> ADP + Pyridoxine phosphate (R01909, EC 2.7.1.35). Catalysed by pyridoxine kinase: 100178162.
  Pyridoxine <=> Pyridoxine phosphate. Pyridoxine + Orthophosphate <=> Pyridoxine phosphate + H2O (R01911, EC 3.1.3.74). Catalysed by pyridoxal phosphate phosphatase PHOSPHO2: 113475804.
  Retinol <=> Retinal. Retinol + NAD+ <=> Retinal + NADH + H+ (R02124, EC 1.1.1.105). Catalysed by all-trans-retinol dehydrogenase (NAD+): 100185899.
  3-(4-Hydroxyphenyl)pyruvate => Homogentisate. 3-(4-Hydroxyphenyl)pyruvate + Oxygen <=> Homogentisate + CO2 (R02521, EC 1.13.11.27). Catalysed by 4-hydroxyphenylpyruvate dioxygenase: 100183494, 100185199.
  L-Cysteine => [Enzyme]-S-sulfanylcysteine. [Enzyme]-cysteine + L-Cysteine <=> [Enzyme]-S-sulfanylcysteine + L-Alanine (R07460, EC 2.8.1.7). Catalysed by cysteine desulfurase: 100177265.
  Retinol <=> Retinal. Retinol + NADP+ <=> Retinal + NADPH + H+ (R08379, EC 1.1.1.300). Catalysed by retinol dehydrogenase 12: 100179350, 100181359, 100186057, 100187443.
  7,8-Dihydrobiopterin => Tetrahydrobiopterin. Tetrahydrobiopterin + NADP+ <=> 7,8-Dihydrobiopterin + NADPH + H+ (R11765, EC 1.5.1.3). Catalysed by dihydrofolate reductase: 100182410, 100187224.
  THF-polyglutamate <=> THF-polyglutamate. ATP + THF-polyglutamate(n) + L-Glutamate <=> ADP + Orthophosphate + THF-polyglutamate(n+1) (R04241, EC 6.3.2.17). Catalysed by folylpolyglutamate synthase: 100179611, 113474896.

This pathway is Biosynthesis of cofactors - Ciona intestinalis (yellow sea squirt).
KEGG pathway cin01240
Class: Pathway map

Modules complete in this genome:
  Ubiquinone biosynthesis, eukaryotes, 4-hydroxybenzoate + polyprenyl-PP => ubiquinone (M00128)
  Adenine ribonucleotide biosynthesis, IMP => ADP,ATP (M00049)
  Pyrimidine ribonucleotide biosynthesis, UMP => UDP/UTP,CDP/CTP (M00052)
  C1-unit interconversion, eukaryotes (M00141)
  Glutathione biosynthesis, glutamate => glutathione (M00118)
  Coenzyme A biosynthesis, pantothenate => CoA (M00120)
  Tetrahydrobiopterin biosynthesis, GTP => BH4 (M00842)
  Lipoic acid biosynthesis, eukaryotes, octanoyl-ACP => dihydrolipoyl-H (M00882)
  Lipoic acid biosynthesis, animals and bacteria, octanoyl-ACP => dihydrolipoyl-H => dihydrolipoyl-E2 (M00883)
  Molybdenum cofactor biosynthesis, GTP => molybdenum cofactor (M00880)
  Pyridoxal phosphate biosynthesis, R5P + glyceraldehyde-3P + glutamine => pyridoxal-P (M00916)
